One subsystem of Path2Models BMID000000142595, a genome-scale metabolic model of Streptococcus dysgalactiae subsp. equisimilis (strain ATCC 12394 / D166B): 2 reactions and 2 genes.
The model assigns no subsystems; reactions are grouped by the KEGG pathway of their KEGG reaction, so a group may be only a fragment of its pathway. Arrows are two-way because the pipeline did not curate directions.

reaction | equation | compartment | EC | gene rule | PMID
R07771 | AMP + a [lipoyl-carrier protein] N6-lipoyl-L-lysine <-> lipoyl-AMP(1-) + apoprotein | intracellular | 2.7.7.63 | SDE12394_05790 or SDE12394_06505 | -
ATP:lipoate adenylyltransferase | H(+) + lipoate + ATP <-> diphosphate(3-) + lipoyl-AMP(1-) | intracellular | 2.7.7.63 | SDE12394_05790 or SDE12394_06505 | -

Subsystem: Lipoic acid metabolism